filtered-Reactions.tbl (DriesClose/Validation-PaRMMoSaHN): 3-hydroxypropanoate/4-hydroxybutanate cycle
Organism: an organism or community that the file does not name
5 reactions and 3 genes.

- ATP + H2CO3 + Propionyl-CoA => H+ + ADP + Phosphate + D-methylmalonyl-CoA in the cytosol. Propanoyl-CoA:carbon-dioxide ligase (ADP-forming) (EC 6.4.1.3), encoded by BPNJPA_07110.
- Acetyl-CoA + carboxybiotin => Malonyl-CoA + BIOT in the cytosol. Acetyl-CoA carbon-dioxide ligase (EC 2.1.3.15), encoded by BPNJPA_01085.
- 4 H+ + ATP + H2CO3 + Butyryl-CoA => ADP + Phosphate + Ethylmalonyl-CoA in the cytosol. butanoyl-CoA:carbon-dioxide ligase (ADP-forming) (EC 6.4.1.3), encoded by BPNJPA_07110.
- ATP + H2CO3 + Holo-[carboxylase] => H+ + ADP + Phosphate + Carboxybiotin-carboxyl-carrier protein in the cytosol. biotin-carboxyl-carrier-protein:carbon-dioxide ligase (ADP-forming) (EC 6.3.4.14), encoded by BPNJPA_01090.
- Acetyl-CoA + Carboxybiotin-carboxyl-carrier protein => Malonyl-CoA + Holo-[carboxylase] in the cytosol. Acetyl-CoA:carbon-dioxide ligase (ADP-forming) (EC 2.1.3.15), encoded by BPNJPA_01085.